Glyoxylate and dicarboxylate metabolism in [Clostridium] sp. CAG:253 (metagenomic species pangenome msp_0243)
Subsystem of Gut microbiome atlas model msp_0243, a genome-scale metabolic model of [Clostridium] sp. CAG:253 (metagenomic species pangenome msp_0243). It holds 8 reactions.
The model file names no subsystems; reactions are grouped by the subsystem or pathway that their identifiers have in BiGG, VMH, KEGG or MetaCyc, so a group may be only a fragment of its pathway.

reaction | equation | compartment | EC | gene rule | PMID
rxn00328: 4-Hydroxy-2-oxoglutarate glyoxylate-lyase | 4-Hydroxy-2-oxoglutarate → Pyruvate + Glyoxalate | cytosol | 4.1.3.16, 4.1.1.3, 4.1.2.14 | - | -
rxn00512: Glycolate:NAD+ oxidoreductase | NADH + Glyoxalate + H+ → NAD + Glycolate | cytosol | 1.1.1.26, 1.1.1.29 | - | -
rxn00333: (S)-2-Hydroxy-acid:oxygen 2-oxidoreductase | O2 + Glycolate → H2O2 + Glyoxalate | cytosol | 1.1.3.15 | - | -
rxn00691: 10-Formyltetrahydrofolate amidohydrolase | H2O + 10-Formyltetrahydrofolate → Formate + H+ + Tetrahydrofolate | cytosol | 3.5.1.10 | - | -
rxn00980: 2-Phosphoglycolate phosphohydrolase | H2O + 2-Phosphoglycolate → Phosphate + H+ + Glycolate | cytosol | 3.1.3.18 | - | -
rxn01305: Glycol:NAD+ oxidoreductase | NAD + 1,2-Ethanediol ⇌ NADH + H+ + Glycolaldehyde | cytosol | 1.1.1.77 | - | -
rxn00979: glycolaldehyde:NAD+ oxidoreductase | H2O + NAD + Glycolaldehyde → NADH + 2 H+ + Glycolate | cytosol | 1.2.1.21 | - | -
rxn12822: L-Glutamate:ferredoxin oxidoreductase (transaminating) | 2-Oxoglutarate + L-Glutamine + 2 H+ + 2 Reducedferredoxin → 2 L-Glutamate + 2 Oxidizedferredoxin | cytosol | 1.4.7.1 | - | -